Reactions with no subsystem in Akkermansia muciniphila
Subsystem of Akkermansia muciniphila ATCC BAA 835 (maitevs/proyecto_redes), a genome-scale metabolic model of Akkermansia muciniphila. It holds 12 reactions and 13 genes.

reaction | equation | compartment | EC | gene rule | PMID
r0775: Formamidopyrimidine Nucleoside Triphosphate 7, 8-8, 9-Dihydrolase | H2O + Formamidopyrimidine nucleoside triphosphate -> Formate + H+ + 2,5-Diaminopyrimidine nucleoside triphosphate | cytosol | 3.5.4.16 | 349741.23.peg.119 | -
AMID5: Amidase | Acrylamide + H2O -> Acrylate + Ammonium | cytosol | 3.5.1.4 | 349741.23.peg.2520 | -
r0422: Isocitrate:NADP+ Oxidoreductase (Decarboxylating) Ec:1.1.1.42 | Isocitrate + NADP+ <-> H+ + Oxalosuccinate + NADPH | cytosol | 1.1.1.42 | 349741.23.peg.2230 | -
r0082: Oxalosuccinate:NADP+ Oxidoreductase (Decarboxylating) Ec:1.1.1.42 | H+ + Oxalosuccinate -> 2-Oxoglutarate + CO2 | cytosol | 1.1.1.42 | 349741.23.peg.2230 | -
CMLDC: 4-carboxymuconolactone decarboxylase | 2-Carboxy-2,5-dihydro-5-oxofuran-2-acetate + H+ -> 5-Oxo-4,5-dihydrofuran-2-acetate + CO2 | cytosol | 4.1.1.44 | 349741.23.peg.2143 | -
PFK_ppi_: Pyrophosphate--fructose 6-phosphate 1-phosphotransferase, beta subunit (EC 2.7.1.90) | D-Fructose 6-phosphate + Diphosphate -> D-Fructose 1,6-bisphosphate + H+ + phosphate | cytosol | - | 349741.6.1895_26.peg | -
SGAT: Stearoyl-glycerol-3-phosphate O-acyltransferase | Glycerol 3-phosphate + Stearoyl-CoA (n-C18:0CoA) -> 1-octadecanoyl-sn-glycerol 3-phosphate + CoA | cytosol | - | 349741.23.peg.939 and 349741.23.peg.315 | -
PRODTHLOX: NADPH protein-disulfide oxidoreductase | NADP+ + Protein dithiol <-> H+ + NADPH + Protein disulfide | cytosol | - | 349741.23.peg.397 | -
IPMD2: (2R,3S)-3-methylmalate:NAD+ oxidoreductase | D-erythro-3-Methylmalate + NAD+ -> 2-Oxobutanoate + CO2 + NADH | cytosol | - | 349741.6.892.peg | -
biomass345: Biomass0 | 0.0030965 10-Formyltetrahydrofolate + 0.0030965 2-Demethylmenaquinone 8 + 0.0030965 5-Methyltetrahydrofolate + 0.0030965 Acyl carrier protein + 0.025011 Peptidoglycan polymer (n subunits) + 0.0030965 Adenosylcobalamin + 0.42793 L-alanine + 0.0030965 S-Adenosyl-L-methionine + 0.2467 L-arginine + 0.20083 L-asparagine + 0.20083 L-aspartate + 40.1102 ATP-energy + 0.0030965 Calcium(2+) + 0.0030965 Chloride + 0.010648 Cardiolipin (tetraoctadecanoyl, n-C18:0) + 0.010648 Cardiolipin (14-methyl-hexadecanoyl, anteiso-C17) + 0.010648 Cardiolipin (15-methyl-hexadecanoyl, iso-C17) + 0.0030965 CoA + 0.0030965 Co2+ + 0.025011 Core oligosaccharide lipid A + 0.084104 CTP + 0.0030965 Cu2+ + 0.076146 L-cysteine + 0.016021 DATP + 0.016021 DCTP + 0.016021 DGTP + DNA replication + 0.02504 DTDP-L-rhamnose + 0.016021 DTTP + 0.0030965 FAD + 0.0030965 Fe2+ + 0.0030965 Fe3+ + 0.21909 L-glutamine + 0.21909 L-glutamate + 0.50987 Glycine + 0.0030965 Reduced glutathione + 0.13541 GTP + 35.5403 H2O + 0.079264 L-histidine + 0.2418 L-isoleucine + 0.0030965 Potassium + 0.02504 KDO(2)-lipid IV(A) with laurate + 0.37539 L-leucine + 0.28544 L-lysine + 0.1278 L-methionine + 0.0030965 Magnesium (Mg2+) + 0.0030965 Mn2+ + 0.0030965 Menaquinone 8 + 0.0030965 NAD+ + 0.0030965 NADP+ + 0.010648 Phosphatidylethanolamine (dioctadecanoyl, n-C18:0) + 0.010648 peai17 + 0.010648 pei17 + 0.010648 Phosphatidylglycerol (dioctadecanoyl, n-C18:0) + 0.010648 Phosphatidylglycerol (14-methyl-hexadecanoyl, anteiso-C17) + 0.010648 Phosphatidylglycerol (15-methyl-hexadecanoyl, iso-C17) + 0.15452 L-phenylalanine + 0.0030965 Protoheme + 0.18435 L-proline + Protein biosynthesis + 0.0030965 Putrescine + 0.0030965 Pyridoxal 5-phosphate + 0.0030965 Ubiquinone-8 + 0.0030965 Riboflavin + RNA transcription + 0.17946 L-serine + 0.0030965 Siroheme + 0.0030965 Sulfate + 0.0030965 Spermidine + 0.0030965 5,6,7,8-Tetrahydrofolate + 0.0030965 Thiamine diphosphate + 0.21107 L-threonine + 0.047202 L-tryptophan + 0.12068 L-tyrosine + 0.025011 Undecaprenyl diphosphate + 0.090832 UTP + 0.35223 L-valine + 0.0030965 Zinc -> 0.025011 Peptidoglycan polymer (n-1 subunits) + 40 ADP + 0.0030965 Apoprotein [Acyl Carrier Protein] + Produced biomass + 0.0030965 Cobinamide + 0.0030965 5,6-Dimethylbenzimidazole + 40 H+ + 39.9969 phosphate + 0.4846 Diphosphate | cytosol | - | - | -
AHSERL3: O-Acetyl-L-homoserine acetate-lyase | O-Acetyl-L-homoserine + Reduced thioredoxin + Thiosulfate(2-) <-> Acetate + H+ + L-homocysteine + Sulfite + Oxidized thioredoxin | cytosol | - | 349741.23.peg.2386 or 349741.23.peg.931 | -
TRDOXOX: Peptide-methionine thioredoxin-disulfide S-oxidoreductase | H2O + Peptide-L-methionine + Oxidized thioredoxin <-> Peptide-L-methionine (R)-S-oxide + Reduced thioredoxin | cytosol | - | 349741.23.peg.1566 or 349741.23.peg.1074 | -